AGORA2 Escherichia coli KTE60: Tetrahydrobiopterin metabolism
Organism: Escherichia coli KTE60
3 reactions and 2 genes.

1. 6, 7-Dihydropteridine Reductase, EC 1.5.1.34
   6,7-dihydrobiopterin + proton + Nicotinamide adenine dinucleotide - reduced -> Nicotinamide adenine dinucleotide + 5,6,7,8-tetrahydrobiopterin  (cytosol)
   Genes: A1SS_RS07800
   MetaNetX MNXR97436

2. GTP Cyclohydrolase I, EC 3.5.4.16
   GTP + Water -> 7,8-dihydroneopterin 3-triphosphate(4-) + Formate + proton  (cytosol)
   Genes: 1182667.3.2895_1.peg
   Rhea 17476; KEGG R00424; MetaNetX MNXR100453

3. NADPH:6, 7-Dihydropteridine Oxidoreductase Ec:1.5.1.34
   6,7-dihydrobiopterin + proton + Nicotinamide adenine dinucleotide phosphate - reduced -> Nicotinamide adenine dinucleotide phosphate + 5,6,7,8-tetrahydrobiopterin  (cytosol)
   Genes: A1SS_RS07800
   MetaNetX MNXR105334

Genes: A1SS_RS07800, 1182667.3.2895_1.peg